2-Oxocarboxylic acid metabolism - Phototrophicus methaneseepsis
KEGG pathway pmet01210
Organism: Phototrophicus methaneseepsis (Prokaryotes > Bacteria > Chloroflexota > Phototrophicus)
Derived from the reference map by orthology, which does not show that the pathway is active here.
Class: Pathway map

2-Oxocarboxylic acids, also called 2-oxo acids and alpha-keto acids, are the most elementary set of metabolites that includes pyruvate (2-oxopropanoate), 2-oxobutanoate, oxaloacetate (2-oxosuccinate) and 2-oxoglutarate. This diagram illustrates the architecture of chain extension and modification reaction modules for 2-oxocarboxylic acids. The chain extension module RM001 is a tricarboxylic pathway where acetyl-CoA derived carbon is used to extend the chain length by one. The chain modification modules RM002 (including RM032) and RM033, together with a reductive amination step (RC00006 or RC00036), generate basic and branched-chain amino acids, respectively. The modification module RM030 is used in the biosynthesis of glucosinolates, a class of plant secondary metabolites, for conversion to oxime followed by addition of thio-glucose moiety. Furthermore, the chain extension from 2-oxoadipate to 2-oxosuberate is followed by coenzyme B biosynthesis in methonogenic archaea.

Valine/isoleucine biosynthesis, pyruvate => valine / 2-oxobutanoate => isoleucine (module M00019, complete in this genome):
1) Pyruvate => (S)-2-Acetolactate. (S)-2-Acetolactate + CO2 <=> 2 Pyruvate (R00226, EC 2.2.1.6). Catalysed by acetolactate synthase I/II/III large subunit: ilvB (G4Y79_14935); acetolactate synthase I/III small subunit: ilvN (G4Y79_14940).
2) (S)-2-Acetolactate <=> 3-Hydroxy-3-methyl-2-oxobutanoic acid (R05071, EC 1.1.1.86). Catalysed by ketol-acid reductoisomerase: G4Y79_09870, ilvC (G4Y79_14945).
3) 3-Hydroxy-3-methyl-2-oxobutanoic acid => (R)-2,3-Dihydroxy-3-methylbutanoate. (R)-2,3-Dihydroxy-3-methylbutanoate + NADP+ <=> 3-Hydroxy-3-methyl-2-oxobutanoic acid + NADPH + H+ (R04440, EC 1.1.1.86). Catalysed by ketol-acid reductoisomerase: G4Y79_09870, ilvC.
* Alternative to steps 2-3: (S)-2-Acetolactate => (R)-2,3-Dihydroxy-3-methylbutanoate. (R)-2,3-Dihydroxy-3-methylbutanoate + NADP+ <=> (S)-2-Acetolactate + NADPH + H+ (R04439, EC 1.1.1.86). Catalysed by ketol-acid reductoisomerase: G4Y79_09870, ilvC.
4) (R)-2,3-Dihydroxy-3-methylbutanoate => 3-Methyl-2-oxobutanoic acid. (R)-2,3-Dihydroxy-3-methylbutanoate <=> 3-Methyl-2-oxobutanoic acid + H2O (R04441, EC 4.2.1.9). Catalysed by dihydroxy-acid dehydratase: ilvD (G4Y79_24230).
5) 3-Methyl-2-oxobutanoic acid <=> L-Valine. L-Valine + 2-Oxoglutarate <=> 3-Methyl-2-oxobutanoic acid + L-Glutamate (R01214, EC 2.6.1.42). Catalysed by branched-chain amino acid aminotransferase: G4Y79_05755, G4Y79_14930.
6) New starting compound: 2-Oxobutanoate => (S)-2-Aceto-2-hydroxybutanoate. Pyruvate + 2-Oxobutanoate <=> (S)-2-Aceto-2-hydroxybutanoate + CO2 (R08648, EC 2.2.1.6). Catalysed by acetolactate synthase I/II/III large subunit: ilvB; acetolactate synthase I/III small subunit: ilvN.
7) (S)-2-Aceto-2-hydroxybutanoate <=> (R)-3-Hydroxy-3-methyl-2-oxopentanoate (R05069, EC 1.1.1.86). Catalysed by ketol-acid reductoisomerase: G4Y79_09870, ilvC.
8) (R)-3-Hydroxy-3-methyl-2-oxopentanoate => (R)-2,3-Dihydroxy-3-methylpentanoate. (R)-2,3-Dihydroxy-3-methylpentanoate + NADP+ <=> (R)-3-Hydroxy-3-methyl-2-oxopentanoate + NADPH + H+ (R05068, EC 1.1.1.86). Catalysed by ketol-acid reductoisomerase: G4Y79_09870, ilvC.
9) (R)-2,3-Dihydroxy-3-methylpentanoate => (S)-3-Methyl-2-oxopentanoic acid. (R)-2,3-Dihydroxy-3-methylpentanoate <=> (S)-3-Methyl-2-oxopentanoic acid + H2O (R05070, EC 4.2.1.9). Catalysed by dihydroxy-acid dehydratase: ilvD.
10) (S)-3-Methyl-2-oxopentanoic acid <=> L-Isoleucine. L-Isoleucine + 2-Oxoglutarate <=> (S)-3-Methyl-2-oxopentanoic acid + L-Glutamate (R02199, EC 2.6.1.42). Catalysed by branched-chain amino acid aminotransferase: G4Y79_05755, G4Y79_14930.

Citrate cycle, first carbon oxidation, oxaloacetate => 2-oxoglutarate (module M00010, complete in this genome):
1) Oxaloacetate + Acetyl-CoA => Citrate. Citrate + CoA <=> Acetyl-CoA + H2O + Oxaloacetate (R00351, EC 2.3.3.1). Catalysed by citrate synthase: G4Y79_03575, G4Y79_06210, G4Y79_12145.
2) Citrate => Isocitrate. Citrate <=> cis-Aconitate + H2O (R01325, EC 4.2.1.3). Catalysed by aconitate hydratase A / 2-methylisocitrate dehydratase: acnA (G4Y79_12695). Then: Isocitrate <=> cis-Aconitate + H2O (R01900, EC 4.2.1.3). Catalysed by aconitate hydratase A / 2-methylisocitrate dehydratase: acnA. Alternatively: Citrate <=> Isocitrate (R01324, EC 4.2.1.3). Catalysed by aconitate hydratase A / 2-methylisocitrate dehydratase: acnA.
3) Isocitrate => 2-Oxoglutarate. Isocitrate + NADP+ <=> Oxalosuccinate + NADPH + H+ (R01899, EC 1.1.1.42). Catalysed by isocitrate dehydrogenase: G4Y79_08390, icd (G4Y79_11740). Then: Oxalosuccinate <=> 2-Oxoglutarate + CO2 (R00268, EC 1.1.1.42). Catalysed by isocitrate dehydrogenase: G4Y79_08390, icd. Alternatively: Isocitrate + NADP+ <=> 2-Oxoglutarate + CO2 + NADPH + H+ (R00267, EC 1.1.1.42). Catalysed by isocitrate dehydrogenase: G4Y79_08390, icd.

Ornithine biosynthesis, glutamate => ornithine (module M00028, complete in this genome):
1) L-Glutamate => N-Acetyl-L-glutamate. Acetyl-CoA + L-Glutamate <=> CoA + N-Acetyl-L-glutamate (R00259, EC 2.3.1.1). Catalysed by amino-acid N-acetyltransferase: G4Y79_03585; glutamate N-acetyltransferase / amino-acid N-acetyltransferase: argJ (G4Y79_13400).
2) N-Acetyl-L-glutamate => N-Acetyl-L-glutamate 5-phosphate. ATP + N-Acetyl-L-glutamate <=> ADP + N-Acetyl-L-glutamate 5-phosphate (R02649, EC 2.7.2.8). Catalysed by acetylglutamate kinase: argB (G4Y79_13390).
3) N-Acetyl-L-glutamate 5-phosphate => N-Acetyl-L-glutamate 5-semialdehyde. N-Acetyl-L-glutamate 5-semialdehyde + Orthophosphate + NADP+ <=> N-Acetyl-L-glutamate 5-phosphate + NADPH + H+ (R03443, EC 1.2.1.38). Catalysed by N-acetyl-gamma-glutamyl-phosphate reductase: G4Y79_13385.
4) N-Acetyl-L-glutamate 5-semialdehyde => N-Acetylornithine. N-Acetylornithine + 2-Oxoglutarate <=> N-Acetyl-L-glutamate 5-semialdehyde + L-Glutamate (R02283, EC 2.6.1.11). Catalysed by acetylornithine/N-succinyldiaminopimelate aminotransferase: G4Y79_13395.
5) N-Acetylornithine => L-Ornithine. N-Acetylornithine + H2O <=> Acetate + L-Ornithine (R00669, EC 3.5.1.16). Catalysed by acetylornithine deacetylase: G4Y79_16730. Alternatively: N-Acetylornithine + L-Glutamate <=> L-Ornithine + N-Acetyl-L-glutamate (R02282, EC 2.3.1.35). Catalysed by glutamate N-acetyltransferase / amino-acid N-acetyltransferase: argJ.

Lysine biosynthesis, mediated by LysW, 2-aminoadipate => lysine (module M00031, complete in this genome):
1) L-2-Aminoadipate => LysW-gamma-L-alpha-aminoadipate. L-2-Aminoadipate + alpha-Aminoadipate carrier protein LysW + ATP <=> LysW-gamma-L-alpha-aminoadipate + ADP + Orthophosphate (R09775, EC 6.3.2.43). Catalysed by [lysine-biosynthesis-protein LysW]---L-2-aminoadipate ligase: lysX (G4Y79_18395).
2) LysW-gamma-L-alpha-aminoadipate => LysW-gamma-L-alpha-aminoadipyl 6-phosphate. LysW-gamma-L-alpha-aminoadipate + ATP <=> LysW-gamma-L-alpha-aminoadipyl 6-phosphate + ADP (R09776, EC 2.7.2.17). Catalysed by [amino group carrier protein]-L-2-aminoadipate/L-glutamate 6-kinase: G4Y79_18405.
3) LysW-gamma-L-alpha-aminoadipyl 6-phosphate => LysW-gamma-L-alpha-aminoadipate 6-semialdehyde. LysW-gamma-L-alpha-aminoadipyl 6-phosphate + NADPH + H+ <=> LysW-gamma-L-alpha-aminoadipate 6-semialdehyde + NADP+ + Orthophosphate (R09777, EC 1.2.1.103). Catalysed by [amino group carrier protein]-6-phospho-L-2-aminoadipate/5-phospho-L-glutamate reductase: G4Y79_18400.
4) LysW-gamma-L-alpha-aminoadipate 6-semialdehyde => LysW-gamma-L-lysine. LysW-gamma-L-alpha-aminoadipate 6-semialdehyde + L-Glutamate <=> LysW-gamma-L-lysine + 2-Oxoglutarate (R09778, EC 2.6.1.118). Catalysed by [amino-group carrier protein]-gamma-(L-lysyl/L-ornithyl)-L-glutamate aminotransferase: G4Y79_18410.
5) LysW-gamma-L-lysine => L-Lysine. LysW-gamma-L-lysine + H2O <=> L-Lysine + alpha-Aminoadipate carrier protein LysW (R09779, EC 3.5.1.130). Catalysed by [amino group carrier protein]-lysine/ornithine hydrolase: G4Y79_18415.

Leucine biosynthesis, 2-oxoisovalerate => 2-oxoisocaproate (module M00432, complete in this genome):
1) 3-Methyl-2-oxobutanoic acid + Acetyl-CoA => alpha-Isopropylmalate. alpha-Isopropylmalate + CoA <=> Acetyl-CoA + 3-Methyl-2-oxobutanoic acid + H2O (R01213, EC 2.3.3.13). Catalysed by 2-isopropylmalate synthase: G4Y79_14950, G4Y79_14970.
2) alpha-Isopropylmalate => (2R,3S)-3-Isopropylmalate. alpha-Isopropylmalate <=> 2-Isopropylmaleate + H2O (R03968, EC 4.2.1.33). Catalysed by 3-isopropylmalate/(R)-2-methylmalate dehydratase large subunit: leuC (G4Y79_14955); 3-isopropylmalate/(R)-2-methylmalate dehydratase small subunit: leuD (G4Y79_14965), G4Y79_18430. Then: (2R,3S)-3-Isopropylmalate <=> 2-Isopropylmaleate + H2O (R04001, EC 4.2.1.33). Catalysed by 3-isopropylmalate/(R)-2-methylmalate dehydratase large subunit: leuC; 3-isopropylmalate/(R)-2-methylmalate dehydratase small subunit: leuD, G4Y79_18430.
3) (2R,3S)-3-Isopropylmalate => 4-Methyl-2-oxopentanoate. (2R,3S)-3-Isopropylmalate + NAD+ <=> (2S)-2-Isopropyl-3-oxosuccinate + NADH + H+ (R04426, EC 1.1.1.85). Catalysed by 3-isopropylmalate dehydrogenase: leuB (G4Y79_14975). Then: 4-Methyl-2-oxopentanoate + CO2 <=> (2S)-2-Isopropyl-3-oxosuccinate (R01652). Non-enzymatic.

Lysine biosynthesis, 2-oxoglutarate => 2-oxoadipate (module M00433, partly present):
1) 2-Oxoglutarate + Acetyl-CoA => (R)-2-Hydroxybutane-1,2,4-tricarboxylate. Acetyl-CoA + H2O + 2-Oxoglutarate <=> (R)-2-Hydroxybutane-1,2,4-tricarboxylate + CoA (R00271, EC 2.3.3.14). Catalysed by homocitrate synthase: lysS (G4Y79_18420).
2) (R)-2-Hydroxybutane-1,2,4-tricarboxylate => (Z)-But-1-ene-1,2,4-tricarboxylate. (R)-2-Hydroxybutane-1,2,4-tricarboxylate <=> (Z)-But-1-ene-1,2,4-tricarboxylate + H2O (R03444, EC 4.2.1.114). Catalysed by methanogen homoaconitase large subunit: G4Y79_18425.
3) (Z)-But-1-ene-1,2,4-tricarboxylate => Homoisocitrate. Homoisocitrate <=> (Z)-But-1-ene-1,2,4-tricarboxylate + H2O (R04371, EC 4.2.1.114). Catalysed by methanogen homoaconitase large subunit: G4Y79_18425.
* Alternative to steps 2-3: (R)-2-Hydroxybutane-1,2,4-tricarboxylate <=> Homoisocitrate (R09720, EC 4.2.1.114). Catalysed by methanogen homoaconitase large subunit: G4Y79_18425.
4) Homoisocitrate => 2-Oxoadipate. Homoisocitrate + NAD+ <=> 2-Oxoadipate + CO2 + NADH + H+ (R01934, EC 1.1.1.87). Catalysed by homoisocitrate dehydrogenase: G4Y79_23070.

Ornithine biosynthesis, mediated by LysW, glutamate => ornithine (module M00763, partly present):
1) L-Glutamate => LysW-L-glutamate. Reaction R10929. No gene is listed for this step.
2) LysW-L-glutamate => LysW-L-glutamyl 5-phosphate. LysW-L-glutamate + ATP <=> LysW-L-glutamyl 5-phosphate + ADP (R10930, EC 2.7.2.19). Catalysed by [amino group carrier protein]-L-2-aminoadipate/L-glutamate 6-kinase: G4Y79_18405.
3) LysW-L-glutamyl 5-phosphate => LysW-L-glutamate 5-semialdehyde. LysW-L-glutamyl 5-phosphate + NADPH + H+ <=> LysW-L-glutamate 5-semialdehyde + NADP+ + Orthophosphate (R10931, EC 1.2.1.106). Catalysed by [amino group carrier protein]-6-phospho-L-2-aminoadipate/5-phospho-L-glutamate reductase: G4Y79_18400.
4) LysW-L-glutamate 5-semialdehyde => LysW-L-ornithine. LysW-L-glutamate 5-semialdehyde + L-Glutamate <=> LysW-L-ornithine + 2-Oxoglutarate (R10932, EC 2.6.1.-). Catalysed by [amino-group carrier protein]-gamma-(L-lysyl/L-ornithyl)-L-glutamate aminotransferase: G4Y79_18410.
5) LysW-L-ornithine => L-Ornithine. LysW-L-ornithine + H2O <=> L-Ornithine + alpha-Aminoadipate carrier protein LysW (R10933, EC 3.5.1.132). Catalysed by [amino group carrier protein]-lysine/ornithine hydrolase: G4Y79_18415.

Isoleucine biosynthesis, pyruvate => 2-oxobutanoate (module M00535, partly present):
1) Pyruvate => (R)-2-Methylmalate. Reaction R07399. No gene is listed for this step.
2) (R)-2-Methylmalate => 2-Methylmaleate. (R)-2-Methylmalate <=> 2-Methylmaleate + H2O (R03896, EC 4.2.1.35). Catalysed by 3-isopropylmalate/(R)-2-methylmalate dehydratase large subunit: leuC; 3-isopropylmalate/(R)-2-methylmalate dehydratase small subunit: leuD, G4Y79_18430.
3) 2-Methylmaleate => D-erythro-3-Methylmalate. 2-Methylmaleate + H2O <=> D-erythro-3-Methylmalate (R03898, EC 4.2.1.35). Catalysed by 3-isopropylmalate/(R)-2-methylmalate dehydratase large subunit: leuC; 3-isopropylmalate/(R)-2-methylmalate dehydratase small subunit: leuD, G4Y79_18430.
4) D-erythro-3-Methylmalate => 2-Oxobutanoate. 2-Oxobutanoate + CO2 + NADH + H+ <=> D-erythro-3-Methylmalate + NAD+ (R00994, EC 1.1.1.85). Catalysed by 3-isopropylmalate dehydrogenase: leuB.

Further reactions:
* (R)-(Homo)2-citrate => cis-(Homo)2-aconitate. (R)-(Homo)2-citrate <=> cis-(Homo)2-aconitate + H2O (R10392, EC 4.2.1.114). Catalysed by methanogen homoaconitase large subunit: G4Y79_18425.
* cis-(Homo)2-aconitate => (-)-threo-Iso(homo)2-citrate. cis-(Homo)2-aconitate + H2O <=> (-)-threo-Iso(homo)2-citrate (R10393, EC 4.2.1.114). Catalysed by methanogen homoaconitase large subunit: G4Y79_18425.
* (R)-(Homo)2-citrate <=> (-)-threo-Iso(homo)2-citrate (R10391, EC 4.2.1.114). Catalysed by methanogen homoaconitase large subunit: G4Y79_18425.
* (R)-(Homo)3-citrate => cis-(Homo)3-aconitate. (R)-(Homo)3-citrate <=> cis-(Homo)3-aconitate + H2O (R10395, EC 4.2.1.114). Catalysed by methanogen homoaconitase large subunit: G4Y79_18425.
* cis-(Homo)3-aconitate => (-)-threo-Iso(homo)3-citrate. cis-(Homo)3-aconitate + H2O <=> (-)-threo-Iso(homo)3-citrate (R10396, EC 4.2.1.114). Catalysed by methanogen homoaconitase large subunit: G4Y79_18425.
* (R)-(Homo)3-citrate <=> (-)-threo-Iso(homo)3-citrate (R10394, EC 4.2.1.114). Catalysed by methanogen homoaconitase large subunit: G4Y79_18425.
* L-Aspartate => 4-Phospho-L-aspartate. ATP + L-Aspartate <=> ADP + 4-Phospho-L-aspartate (R00480, EC 2.7.2.4). Catalysed by aspartate kinase: G4Y79_11655, G4Y79_13835.
* 4-Phospho-L-aspartate => L-Aspartate 4-semialdehyde. L-Aspartate 4-semialdehyde + Orthophosphate + NADP+ <=> 4-Phospho-L-aspartate + NADPH + H+ (R02291, EC 1.2.1.11). Catalysed by aspartate-semialdehyde dehydrogenase: asd (G4Y79_16100).
* Links 2-Oxoglutarate + L-Phenylalanine and L-Glutamate + Phenylpyruvate. L-Phenylalanine + 2-Oxoglutarate <=> Phenylpyruvate + L-Glutamate (R00694, EC 2.6.1.1). Catalysed by aspartate aminotransferase: G4Y79_13180.
* Links 2-Oxoglutarate + L-Tyrosine and L-Glutamate + 3-(4-Hydroxyphenyl)pyruvate. L-Tyrosine + 2-Oxoglutarate <=> 3-(4-Hydroxyphenyl)pyruvate + L-Glutamate (R00734, EC 2.6.1.1). Catalysed by aspartate aminotransferase: G4Y79_13180.
* 2-Oxoglutarate => Succinyl-CoA. 2 Reduced ferredoxin + Succinyl-CoA + CO2 + 2 H+ <=> 2 Oxidized ferredoxin + 2-Oxoglutarate + CoA (R01197, EC 1.2.7.11, 1.2.7.3). Catalysed by 2-oxoglutarate/2-oxoacid ferredoxin oxidoreductase subunit alpha: G4Y79_12655; 2-oxoglutarate/2-oxoacid ferredoxin oxidoreductase subunit beta: G4Y79_12650.
* 2-Oxoglutarate => Succinyl-CoA. 2-Oxoglutarate + CoA + NAD+ <=> Succinyl-CoA + CO2 + NADH + H+ (R08549, EC 1.2.1.105). Catalysed by 2-oxoglutarate dehydrogenase E1 component: G4Y79_16975; dihydrolipoyl dehydrogenase: lpdA (G4Y79_20290); 2-oxoglutarate dehydrogenase E2 component (dihydrolipoamide succinyltransferase): odhB (G4Y79_16970).
* Homoisocitrate => Oxaloglutarate. Homoisocitrate + NAD+ <=> Oxaloglutarate + NADH + H+ (R04862, EC 1.1.1.87). Catalysed by homoisocitrate dehydrogenase: G4Y79_23070.
* Oxaloglutarate => 2-Oxoadipate. Oxaloglutarate <=> 2-Oxoadipate + CO2 (R01936, EC 1.1.1.87). Catalysed by homoisocitrate dehydrogenase: G4Y79_23070.
* 2-Oxoadipate => Glutaryl-CoA. 2-Oxoadipate + CoA + NAD+ <=> Glutaryl-CoA + CO2 + NADH + H+ (R01933, EC 1.2.1.-). Catalysed by dihydrolipoyl dehydrogenase: lpdA; 2-oxoglutarate dehydrogenase E2 component (dihydrolipoamide succinyltransferase): odhB.
* 2-Oxoadipate <=> L-2-Aminoadipate. L-2-Aminoadipate + 2-Oxoglutarate <=> 2-Oxoadipate + L-Glutamate (R01939, EC 2.6.1.39). Catalysed by 2-aminoadipate transaminase: G4Y79_18470, G4Y79_18475, G4Y79_23690.
* Pyruvate => Acetyl-CoA. Pyruvate + CoA + NAD+ <=> Acetyl-CoA + CO2 + NADH + H+ (R00209, EC 1.2.1.104). Catalysed by pyruvate dehydrogenase E1 component subunit alpha: G4Y79_22845; pyruvate dehydrogenase E1 component subunit beta: G4Y79_22840; dihydrolipoyl dehydrogenase: lpdA; pyruvate dehydrogenase E2 component (dihydrolipoyllysine-residue acetyltransferase): G4Y79_22835.
* Pyruvate => Acetyl-CoA. 2 Reduced ferredoxin + Acetyl-CoA + CO2 + 2 H+ <=> 2 Oxidized ferredoxin + Pyruvate + CoA (R01196, EC 1.2.7.11). Catalysed by 2-oxoglutarate/2-oxoacid ferredoxin oxidoreductase subunit alpha: G4Y79_12655; 2-oxoglutarate/2-oxoacid ferredoxin oxidoreductase subunit beta: G4Y79_12650.
* 3-Methyl-2-oxobutanoic acid => 2-Methylpropanoyl-CoA. 3-Methyl-2-oxobutanoic acid + CoA + NAD+ <=> 2-Methylpropanoyl-CoA + CO2 + NADH + H+ (R01210, EC 1.2.1.25). Catalysed by 2-oxoisovalerate dehydrogenase E1 component subunit alpha: G4Y79_20265; 2-oxoisovalerate dehydrogenase E1 component subunit beta: G4Y79_20270; dihydrolipoyl dehydrogenase: lpdA; 2-oxoisovalerate dehydrogenase E2 component (dihydrolipoyl transacylase): G4Y79_20275.
* 2-Oxobutanoate <=> (S)-2-Aminobutanoate. (S)-2-Aminobutanoate + 2-Oxoglutarate <=> 2-Oxobutanoate + L-Glutamate (R10991, EC 2.6.1.42). Catalysed by branched-chain amino acid aminotransferase: G4Y79_05755, G4Y79_14930.
* (S)-3-Methyl-2-oxopentanoic acid => (S)-2-Methylbutanoyl-CoA. (S)-3-Methyl-2-oxopentanoic acid + CoA + NAD+ <=> (S)-2-Methylbutanoyl-CoA + CO2 + NADH + H+ (R03171, EC 1.2.1.25). Catalysed by 2-oxoisovalerate dehydrogenase E1 component subunit alpha: G4Y79_20265; 2-oxoisovalerate dehydrogenase E1 component subunit beta: G4Y79_20270; dihydrolipoyl dehydrogenase: lpdA; 2-oxoisovalerate dehydrogenase E2 component (dihydrolipoyl transacylase): G4Y79_20275.
* Oxaloacetate <=> L-Aspartate. L-Aspartate + 2-Oxoglutarate <=> Oxaloacetate + L-Glutamate (R00355, EC 2.6.1.1). Catalysed by aspartate aminotransferase: G4Y79_13180.
* alpha-Isopropylmalate => (2R,3S)-3-Isopropylmalate. (2R,3S)-3-Isopropylmalate <=> alpha-Isopropylmalate (R10170, EC 4.2.1.33). Catalysed by 3-isopropylmalate/(R)-2-methylmalate dehydratase large subunit: leuC; 3-isopropylmalate/(R)-2-methylmalate dehydratase small subunit: leuD, G4Y79_18430.
* (2R,3S)-3-Isopropylmalate => 4-Methyl-2-oxopentanoate. (2R,3S)-3-Isopropylmalate + NAD+ <=> 4-Methyl-2-oxopentanoate + CO2 + NADH + H+ (R10052, EC 1.1.1.85). Catalysed by 3-isopropylmalate dehydrogenase: leuB.
* 4-Methyl-2-oxopentanoate <=> L-Leucine. L-Leucine + 2-Oxoglutarate <=> 4-Methyl-2-oxopentanoate + L-Glutamate (R01090, EC 2.6.1.42). Catalysed by branched-chain amino acid aminotransferase: G4Y79_05755, G4Y79_14930.
* 4-Methyl-2-oxopentanoate => 3-Methylbutanoyl-CoA. 4-Methyl-2-oxopentanoate + CoA + NAD+ <=> 3-Methylbutanoyl-CoA + CO2 + NADH + H+ (R01651, EC 1.2.1.25). Catalysed by 2-oxoisovalerate dehydrogenase E1 component subunit alpha: G4Y79_20265; 2-oxoisovalerate dehydrogenase E1 component subunit beta: G4Y79_20270; dihydrolipoyl dehydrogenase: lpdA; 2-oxoisovalerate dehydrogenase E2 component (dihydrolipoyl transacylase): G4Y79_20275.
* L-Alanine <=> Pyruvate. L-Alanine + Glyoxylate <=> Pyruvate + Glycine (R00369, EC 2.6.1.-). Catalysed by 2-aminoadipate transaminase: G4Y79_18470, G4Y79_18475, G4Y79_23690.
* 2-(2'-Methylthio)ethylmalic acid <=> 3-(2'-Methylthio)ethylmalic acid (R08620, EC 4.2.1.170). Catalysed by 3-isopropylmalate/(R)-2-methylmalate dehydratase large subunit: leuC.
* Links 2-Oxo-5-methylthiopentanoic acid and Homomethionine. 2-Oxo-5-methylthiopentanoic acid + L-Amino acid <=> Homomethionine + 2-Oxo acid (R08622, EC 2.6.1.-). Catalysed by branched-chain amino acid aminotransferase: G4Y79_05755, G4Y79_14930.
* 2-(3'-Methylthio)propylmalic acid <=> 3-(3'-Methylthio)propylmalic acid (R08624, EC 4.2.1.170). Catalysed by 3-isopropylmalate/(R)-2-methylmalate dehydratase large subunit: leuC.
* Links 2-Oxo-6-methylthiohexanoic acid and Dihomomethionine. 2-Oxo-6-methylthiohexanoic acid + L-Amino acid <=> Dihomomethionine + 2-Oxo acid (R08626, EC 2.6.1.-). Catalysed by branched-chain amino acid aminotransferase: G4Y79_05755, G4Y79_14930.
* 2-(4'-Methylthio)butylmalic acid <=> 3-(4'-Methylthio)butylmalic acid (R08628, EC 4.2.1.170). Catalysed by 3-isopropylmalate/(R)-2-methylmalate dehydratase large subunit: leuC.
* 2-(5'-Methylthio)pentylmalic acid <=> 3-(5'-Methylthio)pentylmalic acid (R08634, EC 4.2.1.170). Catalysed by 3-isopropylmalate/(R)-2-methylmalate dehydratase large subunit: leuC.
* 2-(6'-Methylthio)hexylmalic acid <=> 3-(6'-Methylthio)hexylmalic acid (R08641, EC 4.2.1.170). Catalysed by 3-isopropylmalate/(R)-2-methylmalate dehydratase large subunit: leuC.
* 2-(7'-Methylthio)heptylmalic acid <=> 3-(7'-Methylthio)heptylmalic acid (R08645, EC 4.2.1.170). Catalysed by 3-isopropylmalate/(R)-2-methylmalate dehydratase large subunit: leuC.

Modules complete in this genome:
* Valine/isoleucine biosynthesis, pyruvate => valine / 2-oxobutanoate => isoleucine (M00019)
* Ornithine biosynthesis, glutamate => ornithine (M00028)
* Lysine biosynthesis, mediated by LysW, 2-aminoadipate => lysine (M00031)
* Citrate cycle, first carbon oxidation, oxaloacetate => 2-oxoglutarate (M00010)
* Leucine biosynthesis, 2-oxoisovalerate => 2-oxoisocaproate (M00432)
* Pyruvate oxidation, pyruvate => acetyl-CoA (M00307)

Related pathways:
* Citrate cycle (TCA cycle); Arginine biosynthesis; Alanine, aspartate and glutamate metabolism; Glycine, serine and threonine metabolism; Cysteine and methionine metabolism; Valine, leucine and isoleucine biosynthesis; Lysine biosynthesis; Lysine degradation; Pyruvate metabolism; Propanoate metabolism; Methane metabolism
